AGORA2 Helicobacter pylori Hp H 43: Pentose and glucuronate interconversions
Organism: Helicobacter pylori Hp H 43
6 reactions and 7 genes.
Reactions are grouped by the subsystem they have in other AGORA2 strains.

- L-arabinose <-> L-Ribulose in the cytoplasm. L-arabinose isomerase (EC 5.3.1.4), encoded by AYS17_RS00065. MetaNetX MNXR5440.
- 2-Dehydro-3-deoxy-D-gluconate + ATP -> 2-Dehydro-3-deoxy-D-gluconate 6-phosphate + ADP + proton in the cytoplasm. 2-dehydro-3-deoxygluconokinase (EC 2.7.1.178, 2.7.1.45), encoded by AYS17_RS04255.
- D-ribose <-> D-ribulose in the cytoplasm. D ribose aldose ketose isomerase, encoded by AYS17_RS01275. MetaNetX MNXR71594.
- gamma-D-Galactonolactone + Water <-> D-Galactonate + proton in the cytoplasm. D-Galactono-1,4-lactone hydroxyacylhydrolase, encoded by WP_000173954.1.
- L-Ribulose 5-phosphate <-> L-Xylulose 5-phosphate in the cytoplasm. L-ribulose-5-phosphate 3-epimerase, encoded by 992048.3.1503_38.peg. MetaNetX MNXR5347.
- aldehydo-D-xylose <-> D-xylulose in the cytoplasm. xylose isomerase (EC 5.3.1.5), encoded by WP_000957616.1 or AYS17_RS01890. MetaNetX MNXR93714.

Genes: AYS17_RS00065, AYS17_RS04255, AYS17_RS01275, WP_000173954.1, 992048.3.1503_38.peg, WP_000957616.1, AYS17_RS01890